2,4-dinitrotoluene degradation in Nostoc punctiforme
Subsystem of Nostoc-punctiforme (paromita98/RECONSTRUCTION-OF-GENOME-SCALE-METABOLIC-MODEL), a genome-scale metabolic model of Nostoc punctiforme. It holds 3 reactions and 2 genes.

- NAD + CoA + 3-Oxo-2-methylpropanoate => CO2 + NADH + Propionyl-CoA in the cytosol. 2-Methyl-3-oxopropanoate:NAD+ oxidoreductase (CoA-propanoylating) (EC 1.2.1.27), encoded by NC_010628_1_1438427_1439863 or NC_010628_1_6551287_6552795.
- H2O + NAD + CoA + 3-Oxo-2-methylpropanoate => H+ + NADH + H2CO3 + Propionyl-CoA in the cytosol. 3-Oxopropanoate:NAD+ oxidoreductase (decarboxylating, CoA-acetylating) (EC 1.2.1.27), encoded by NC_010628_1_1438427_1439863 or NC_010628_1_6551287_6552795.
- NAD + CoA + (2S)-2-methyl-3-oxopropanoate => CO2 + NADH + Propionyl-CoA in the cytosol. (S)-Methylmalonate semialdehyde:NAD+ oxidoreductase (CoA-propanoylating) (EC 1.2.1.27), encoded by NC_010628_1_1438427_1439863 or NC_010628_1_6551287_6552795.

Genes: NC_010628_1_1438427_1439863, NC_010628_1_6551287_6552795